Amino sugar and nucleotide sugar metabolism in an organism or community that the file does not name
Subsystem of HOT1A3_5OrMore_gapfill_model_SEED_model (wosnat/HOT1A3-model), a genome-scale metabolic model of an organism or community that the file does not name. It holds 9 reactions and 8 genes.
The model file names no subsystems; reactions are grouped by the subsystem or pathway that their identifiers have in BiGG, VMH, KEGG or MetaCyc, so a group may be only a fragment of its pathway.

reaction | equation | compartment | EC | gene rule | PMID
rxn02284_c0: UDP-N-acetylmuramate:NADP+ oxidoreductase | NAD + UDP-MurNAc ⇌ NADH + H+ + UDP-N-acetylglucosamine enolpyruvate | cytosol_0 | 1.1.1.158, 1.3.1.98 | ACZ81_RS16970 | -
rxn02285_c0: UDP-N-acetylmuramate:NADP+ oxidoreductase | NADP + UDP-MurNAc ⇌ NADPH + H+ + UDP-N-acetylglucosamine enolpyruvate | cytosol_0 | 1.1.1.158, 1.3.1.98 | ACZ81_RS16970 | -
rxn08044_c0: N acetylmuramate 6 phosphate hydro lyase N acetyl D glucosamine 6 phosphate forming | H2O + MurNAc 6-phosphate ⇌ H+ + D-Lactate + N-Acetyl-D-glucosamine 6-phosphate | cytosol_0 | 4.2.1.126 | ACZ81_RS02420 | -
rxn01484_c0: N-Acetyl-D-glucosamine-6-phosphate amidohydrolase | H2O + N-Acetyl-D-glucosamine 6-phosphate ⇌ Acetate + D-Glucosamine phosphate | cytosol_0 | 3.5.1.25 | ACZ81_RS04195 or ACZ81_RS14480 | -
rxn01485_c0: D-Glucosamine 1-phosphate 1,6-phosphomutase | D-Glucosamine1-phosphate ⇌ D-Glucosamine phosphate | cytosol_0 | 5.4.2.10 | ACZ81_RS09390 | -
rxn01505_c0: N-Acetyl-D-glucosamine 1-phosphate 1,6-phosphomutase | N-Acetyl-D-glucosamine 6-phosphate → N-Acetyl-D-glucosamine1-phosphate | cytosol_0 | 5.4.2.3 | unknown gene | -
rxn00461_c0: Phosphoenolpyruvate UDP N acetyl D glucosamine 1 carboxyvinyl transferase | UDP-N-acetylglucosamine + Phosphoenolpyruvate → Phosphate + UDP-N-acetylglucosamine enolpyruvate | cytosol_0 | 2.5.1.7 | ACZ81_RS03795 | -
rxn00016_c0: chitobiose N acetylglucosaminohydrolase | H2O + Chitobiose → 2 N-Acetyl-D-glucosamine | cytosol_0 | 3.2.1.52 | ACZ81_RS08140 or ACZ81_RS02405 | -
rxn15745_c0: N acetylmuramate 6 phosphate hydro lyase N acetyl D glucosamine 6 phosphate forming | H2O + 2-acetamido-3-O-[(1R)-1-carboxylatoethyl]-2-deoxy-6-O-phosphonato-beta-D-glucopyranose → D-Lactate + N-Acetyl-D-glucosamine 6-phosphate | cytosol_0 | 4.2.1.126 | ACZ81_RS02420 | -

Genes: ACZ81_RS16970, ACZ81_RS04195, ACZ81_RS14480, ACZ81_RS02420, ACZ81_RS03795, ACZ81_RS08140, ACZ81_RS02405, ACZ81_RS09390